Threonine and Lysine Metabolism in an organism or community that the file does not name
Subsystem of lane122s000605_bin.2.o (franciscozorrilla/soil_auxo), a genome-scale metabolic model of an organism or community that the file does not name. It holds 15 reactions and 15 genes.
The model file names no subsystems; reactions are grouped by the subsystem or pathway that their identifiers have in BiGG, VMH, KEGG or MetaCyc, so a group may be only a fragment of its pathway.

- L-Aspartate + ATP <-> 4-Phospho-L-aspartate + ADP in the cytosol. Aspartate kinase (EC 2.7.2.4), encoded by k141_213385_flag_1_multi_6_0000_len_6957_1. Rhea 23776, 23777; KEGG R00480; MetaNetX MNXR96085.
- L-Aspartate 4-semialdehyde + Nicotinamide adenine dinucleotide phosphate + Phosphate <-> 4-Phospho-L-aspartate + H+ + Nicotinamide adenine dinucleotide phosphate - reduced in the cytosol. Aspartate-semialdehyde dehydrogenase (EC 1.2.1.11), encoded by k141_234658_flag_1_multi_2_0000_len_1973_1. Rhea 24284, 24285; KEGG R02291; MetaNetX MNXR96039.
- L-Allo-threonine + Nicotinamide adenine dinucleotide phosphate <-> L-2-Amino-3-oxobutanoate + H+ + Nicotinamide adenine dinucleotide phosphate - reduced in the cytosol. L-allo-threonine dehydrogenase (EC 1.1.1.381), encoded by k141_454469_flag_1_multi_7_0000_len_3459_5 or k141_49806_flag_1_multi_6_0000_len_8133_4. Rhea 30055, 30056; KEGG R10851; MetaNetX MNXR96121.
- L-Homoserine + Nicotinamide adenine dinucleotide phosphate <-> L-Aspartate 4-semialdehyde + H+ + Nicotinamide adenine dinucleotide phosphate - reduced in the cytosol. Homoserine dehydrogenase (NADPH) (EC 1.1.1.3), encoded by k141_213385_flag_1_multi_6_0000_len_6957_1 or k141_408955_flag_1_multi_6_0000_len_11764_6. Rhea 15761, 15762; KEGG R01775; MetaNetX MNXR100734.
- L-Aspartate 4-semialdehyde + Pyruvate -> 2,3-Dihydrodipicolinate + 2 H2O + H+ in the cytosol. Dihydrodipicolinate synthase, encoded by k141_429224_flag_1_multi_6_0000_len_8673_4 or k141_72097_flag_1_multi_6_0000_len_8740_3. Rhea 14845, 14846; MetaNetX MNXR125801.
- 2,3-Dihydrodipicolinate + H+ + Nicotinamide adenine dinucleotide phosphate - reduced -> Nicotinamide adenine dinucleotide phosphate + 2,3,4,5-Tetrahydrodipicolinate in the cytosol. Dihydrodipicolinate reductase (NADPH) (EC 1.3.1.26), encoded by k141_75049_flag_1_multi_7_0000_len_14672_10. MetaNetX MNXR134418.
- H2O + Succinyl-CoA + 2,3,4,5-Tetrahydrodipicolinate -> Coenzyme A + N-Succinyl-2-L-amino-6-oxoheptanedioate in the cytosol. Tetrahydrodipicolinate succinylase (EC 2.3.1.117), no gene assigned. Rhea 17325, 17326; KEGG R04365; MetaNetX MNXR104806.
- 2-Oxoglutarate + N-Succinyl-LL-2,6-diaminoheptanedioate <-> L-Glutamate + N-Succinyl-2-L-amino-6-oxoheptanedioate in the cytosol. Succinyldiaminopimelate transaminase (EC 2.6.1.17), encoded by k141_530859_flag_1_multi_6_0000_len_15633_8. Rhea 11960, 11961; KEGG R04475; MetaNetX MNXR104301.
- H2O + N-Succinyl-LL-2,6-diaminoheptanedioate -> LL-2,6-Diaminoheptanedioate + Succinate in the cytosol. Succinyl-diaminopimelate desuccinylase (EC 3.5.1.18), no gene assigned. Rhea 22608, 22609; KEGG R02734; MetaNetX MNXR104300.
- LL-2,6-Diaminoheptanedioate <-> Meso-2,6-Diaminoheptanedioate in the cytosol. Diaminopimelate epimerase (EC 5.1.1.7), encoded by k141_536420_flag_1_multi_4_4205_len_2902_1. Rhea 15393, 15394; KEGG R02735; MetaNetX MNXR97143.
- Meso-2,6-Diaminoheptanedioate + H+ -> CO2 + L-Lysine in the cytosol. Diaminopimelate decarboxylase (EC 4.1.1.20), encoded by k141_102516_flag_1_multi_7_0000_len_26470_22 or k141_177006_flag_1_multi_7_0000_len_26836_1. Rhea 15101, 15102; KEGG R00451; MetaNetX MNXR97141.
- H+ + L-Lysine -> 1,5-Diaminopentane + CO2 in the cytosol. Lysine decarboxylase (EC 4.1.1.18), no gene assigned. Rhea 22352, 22353; KEGG R00462; MetaNetX MNXR101256.
- L-Allo-threonine -> Acetaldehyde + Glycine in the cytosol. L-allo-Threonine Aldolase, encoded by k141_43857_flag_1_multi_5_0000_len_2908_1.
- H2O + O-Phospho-L-homoserine -> Phosphate + L-Threonine in the cytosol. Threonine synthase (EC 4.2.3.1), encoded by k141_75049_flag_1_multi_7_0000_len_14672_13. Rhea 10840, 10841; KEGG R01466; MetaNetX MNXR104846.
- L-Threonine -> Acetaldehyde + Glycine in the cytosol. Threonine aldolase (EC 4.1.2.48, 4.1.2.5), encoded by k141_133703_flag_1_multi_6_0000_len_7177_7 or k141_43857_flag_1_multi_5_0000_len_2908_1. Rhea 19625, 19626; KEGG R00751; MetaNetX MNXR104833.

Genes: k141_234658_flag_1_multi_2_0000_len_1973_1, k141_213385_flag_1_multi_6_0000_len_6957_1, k141_454469_flag_1_multi_7_0000_len_3459_5, k141_49806_flag_1_multi_6_0000_len_8133_4, k141_102516_flag_1_multi_7_0000_len_26470_22, k141_177006_flag_1_multi_7_0000_len_26836_1, k141_536420_flag_1_multi_4_4205_len_2902_1, k141_75049_flag_1_multi_7_0000_len_14672_10, k141_429224_flag_1_multi_6_0000_len_8673_4, k141_72097_flag_1_multi_6_0000_len_8740_3, k141_408955_flag_1_multi_6_0000_len_11764_6, k141_530859_flag_1_multi_6_0000_len_15633_8, k141_133703_flag_1_multi_6_0000_len_7177_7, k141_43857_flag_1_multi_5_0000_len_2908_1, k141_75049_flag_1_multi_7_0000_len_14672_13